A KEGG organism pathway
Organism: Brevundimonas sp. GW460-12-10-14-LB2 (Prokaryotes > Bacteria > Alphaproteobacteria > Brevundimonas)
Projected from a reference pathway through KEGG orthologs, so not all of it need apply to this organism.

Reaction sequence 1:
1) ADP => dADP. dADP + Thioredoxin disulfide + H2O <=> Thioredoxin + ADP (R02017, EC 1.17.4.1). Catalysed by ribonucleoside-diphosphate reductase alpha chain: A4249_08040, A4249_14300; ribonucleoside-diphosphate reductase beta chain: A4249_14215.
2) dADP <=> dATP. ATP + dADP <=> ADP + dATP (R01137, EC 2.7.4.6). Catalysed by nucleoside-diphosphate kinase: ndk (A4249_08240).
3) New starting compound: GDP => dGDP. dGDP + Thioredoxin disulfide + H2O <=> GDP + Thioredoxin (R02019, EC 1.17.4.1). Catalysed by ribonucleoside-diphosphate reductase alpha chain: A4249_08040, A4249_14300; ribonucleoside-diphosphate reductase beta chain: A4249_14215.
4) dGDP <=> dGTP. ATP + dGDP <=> ADP + dGTP (R01857, EC 2.7.4.6). Catalysed by nucleoside-diphosphate kinase: ndk.
5) New starting compound: CDP => dCDP. dCDP + Thioredoxin disulfide + H2O <=> Thioredoxin + CDP (R02024, EC 1.17.4.1). Catalysed by ribonucleoside-diphosphate reductase alpha chain: A4249_08040, A4249_14300; ribonucleoside-diphosphate reductase beta chain: A4249_14215.
6) dCDP <=> dCTP. ATP + dCDP <=> ADP + dCTP (R02326, EC 2.7.4.6). Catalysed by nucleoside-diphosphate kinase: ndk.
7) New starting compound: UDP <=> dUDP. dUDP + Thioredoxin disulfide + H2O <=> Thioredoxin + UDP (R02018, EC 1.17.4.1). Catalysed by ribonucleoside-diphosphate reductase alpha chain: A4249_08040, A4249_14300; ribonucleoside-diphosphate reductase beta chain: A4249_14215.
8) dUDP <=> dUTP. ATP + dUDP <=> ADP + dUTP (R02331, EC 2.7.4.6). Catalysed by nucleoside-diphosphate kinase: ndk.

Reaction sequence 2:
1) UDP <=> dUDP. Reaction R02018 (A4249_08040, A4249_14300, A4249_14215), as in step 7 of reaction sequence 1.
2) dUDP <=> dUTP. Reaction R02331 (ndk), as in step 8 of reaction sequence 1.
3) dUTP => dUMP. dUTP + H2O <=> dUMP + Diphosphate (R02100, EC 3.6.1.23). Catalysed by dUTP diphosphatase: A4249_13475.
4) dUMP => dTMP. dUMP + 5,10-Methylenetetrahydrofolate <=> Dihydrofolate + dTMP (R02101, EC 2.1.1.45). Catalysed by thymidylate synthase: A4249_05075.
5) dTMP => dTDP. ATP + dTMP <=> ADP + dTDP (R02094, EC 2.7.4.9). Catalysed by dTMP kinase: A4249_04750.
6) dTDP <=> dTTP. ATP + dTDP <=> ADP + dTTP (R02093, EC 2.7.4.6). Catalysed by nucleoside-diphosphate kinase: ndk.

Reaction sequence 3:
1) IMP => Xanthosine 5'-phosphate. IMP + NAD+ + H2O <=> Xanthosine 5'-phosphate + NADH + H+ (R01130, EC 1.1.1.205). Catalysed by IMP dehydrogenase: A4249_03025.
2) Xanthosine 5'-phosphate => GMP. ATP + Xanthosine 5'-phosphate + Ammonia <=> AMP + Diphosphate + GMP (R01230, EC 6.3.5.2). Catalysed by GMP synthase (glutamine-hydrolysing): guaA (A4249_03045). Alternatively: ATP + Xanthosine 5'-phosphate + L-Glutamine + H2O <=> AMP + Diphosphate + GMP + L-Glutamate (R01231, EC 6.3.5.2). Catalysed by GMP synthase (glutamine-hydrolysing): guaA.
3) GMP <=> GDP. ATP + GMP <=> ADP + GDP (R00332, EC 2.7.4.8). Catalysed by guanylate kinase: A4249_06780.
4) GDP <=> GTP. ATP + GDP <=> ADP + GTP (R00330, EC 2.7.4.6). Catalysed by nucleoside-diphosphate kinase: ndk.

Reaction sequence 4:
1) UMP <=> UDP. ATP + UMP <=> ADP + UDP (R00158, EC 2.7.4.22). Catalysed by uridylate kinase: pyrH (A4249_06270).
2) UDP <=> UTP. ATP + UDP <=> ADP + UTP (R00156, EC 2.7.4.6). Catalysed by nucleoside-diphosphate kinase: ndk.
3) UTP => CTP. ATP + UTP + Ammonia <=> ADP + Orthophosphate + CTP (R00571, EC 6.3.4.2). Catalysed by CTP synthase: A4249_06140. Alternatively: ATP + UTP + L-Glutamine + H2O <=> ADP + Orthophosphate + CTP + L-Glutamate (R00573, EC 6.3.4.2). Catalysed by CTP synthase: A4249_06140.
4) CTP <=> CDP. ATP + CDP <=> ADP + CTP (R00570, EC 2.7.4.6). Catalysed by nucleoside-diphosphate kinase: ndk.

Reaction sequence 5:
1) IMP => N6-(1,2-Dicarboxyethyl)-AMP. GTP + IMP + L-Aspartate <=> GDP + Orthophosphate + N6-(1,2-Dicarboxyethyl)-AMP (R01135, EC 6.3.4.4). Catalysed by adenylosuccinate synthase: A4249_10080.
2) N6-(1,2-Dicarboxyethyl)-AMP => AMP. N6-(1,2-Dicarboxyethyl)-AMP <=> Fumarate + AMP (R01083, EC 4.3.2.2). Catalysed by adenylosuccinate lyase: A4249_00920.
3) AMP <=> ADP. ATP + AMP <=> 2 ADP (R00127, EC 2.7.4.3). Catalysed by adenylate kinase: A4249_04020.
4) ADP <=> ATP. ATP + NDP <=> ADP + Nucleoside triphosphate (R00331, EC 2.7.4.6). Catalysed by nucleoside-diphosphate kinase: ndk.

Reaction sequence 6 (genes listed for only part of it):
1) AMP => IMP. Reaction R00181. No gene is listed for this step.
2) IMP => Inosine. IMP + H2O <=> Inosine + Orthophosphate (R01126, EC 3.1.3.5). Catalysed by 5'/3'-nucleotidase: A4249_04650.
3) From the substrate of step 1: AMP => Adenosine. AMP + H2O <=> Adenosine + Orthophosphate (R00183, EC 3.1.3.5). Catalysed by 5'/3'-nucleotidase: A4249_04650.
4) Adenosine => Inosine. Adenosine + H2O <=> Inosine + Ammonia (R01560, EC 3.5.4.4). Catalysed by purine-nucleoside/S-methyl-5'-thioadenosine phosphorylase / adenosine deaminase: A4249_09870.
5) Inosine <=> Hypoxanthine. Inosine + Orthophosphate <=> Hypoxanthine + alpha-D-Ribose 1-phosphate (R01863, EC 2.4.2.1). Catalysed by purine-nucleoside/S-methyl-5'-thioadenosine phosphorylase / adenosine deaminase: A4249_09870.
6) Hypoxanthine => Xanthine. Reaction R01768 or R01769. No gene is listed for this step.
7) Xanthine => Urate. Reaction R02103 or R02107. No gene is listed for this step.

Reaction sequence 7 (genes listed for only part of it):
1) GMP => Guanosine. GMP + H2O <=> Guanosine + Orthophosphate (R01227, EC 3.1.3.5). Catalysed by 5'/3'-nucleotidase: A4249_04650.
2) Guanosine <=> Guanine. Guanosine + Orthophosphate <=> Guanine + alpha-D-Ribose 1-phosphate (R02147, EC 2.4.2.1). Catalysed by purine-nucleoside/S-methyl-5'-thioadenosine phosphorylase / adenosine deaminase: A4249_09870.
3) Guanine => Xanthine. Reaction R01676. No gene is listed for this step.
4) Xanthine => Urate. Reaction R02103 or R02107. No gene is listed for this step.

Further reactions:
- AMP => Adenine. AMP + H2O <=> Adenine + D-Ribose 5-phosphate (R00182, EC 3.2.2.4). Catalysed by AMP nucleosidase: A4249_14555.
- Adenine => Hypoxanthine. Adenine + H2O <=> Hypoxanthine + Ammonia (R01244, EC 3.5.4.2). Catalysed by adenine deaminase: A4249_09300.
- Hypoxanthine => IMP. IMP + Diphosphate <=> Hypoxanthine + 5-Phospho-alpha-D-ribose 1-diphosphate (R01132, EC 2.4.2.8). Catalysed by hypoxanthine phosphoribosyltransferase: A4249_11420.
- dGTP => Deoxyguanosine. dGTP + H2O <=> Deoxyguanosine + Triphosphate (R01856, EC 3.1.5.1). Catalysed by dGTPase: A4249_09420.
- dGMP => Deoxyguanosine. dGMP + H2O <=> Deoxyguanosine + Orthophosphate (R01968, EC 3.1.3.5, 3.1.3.89). Catalysed by 5'/3'-nucleotidase: A4249_04650; 5'-nucleotidase: A4249_07620.
- Guanine => GMP. GMP + Diphosphate <=> Guanine + 5-Phospho-alpha-D-ribose 1-diphosphate (R01229, EC 2.4.2.8). Catalysed by hypoxanthine phosphoribosyltransferase: A4249_11420.
- dGMP <=> dGDP. ATP + dGMP <=> ADP + dGDP (R02090, EC 2.7.4.8). Catalysed by guanylate kinase: A4249_06780.
- UMP => Uridine. UMP + H2O <=> Uridine + Orthophosphate (R00963, EC 3.1.3.5). Catalysed by 5'/3'-nucleotidase: A4249_04650.
- Uridine => UMP. ATP + Uridine <=> ADP + UMP (R00964, EC 2.7.1.48). Catalysed by uridine kinase: A4249_07975.
- Uridine => UMP. GTP + Uridine <=> GDP + UMP (R00968, EC 2.7.1.48). Catalysed by uridine kinase: A4249_07975.
- CMP => Cytidine. CMP + H2O <=> Cytidine + Orthophosphate (R00511, EC 3.1.3.5). Catalysed by 5'/3'-nucleotidase: A4249_04650.
- Cytidine => CMP. ATP + Cytidine <=> ADP + CMP (R00513, EC 2.7.1.48). Catalysed by uridine kinase: A4249_07975.
- CMP <=> CDP. ATP + CMP <=> ADP + CDP (R00512, EC 2.7.4.25). Catalysed by CMP/dCMP kinase: A4249_10910.
- Cytidine => CMP. GTP + Cytidine <=> GDP + CMP (R00517, EC 2.7.1.48). Catalysed by uridine kinase: A4249_07975.
- dUMP => dUDP. ATP + dUMP <=> ADP + dUDP (R02098, EC 2.7.4.9). Catalysed by dTMP kinase: A4249_04750.
- dUMP => Deoxyuridine. dUMP + H2O <=> Deoxyuridine + Orthophosphate (R02102, EC 3.1.3.5, 3.1.3.89). Catalysed by 5'/3'-nucleotidase: A4249_04650; 5'-nucleotidase: A4249_07620.
- dCMP => Deoxycytidine. dCMP + H2O <=> Deoxycytidine + Orthophosphate (R01664, EC 3.1.3.5, 3.1.3.89). Catalysed by 5'/3'-nucleotidase: A4249_04650; 5'-nucleotidase: A4249_07620.
- dCMP <=> dCDP. ATP + dCMP <=> ADP + dCDP (R01665, EC 2.7.4.25). Catalysed by CMP/dCMP kinase: A4249_10910.
- dCTP => dUTP. dCTP + H2O <=> dUTP + Ammonia (R02325, EC 3.5.4.13). Catalysed by dCTP deaminase: A4249_11960.
- dTMP => Thymidine. dTMP + H2O <=> Thymidine + Orthophosphate (R01569, EC 3.1.3.5, 3.1.3.89). Catalysed by 5'/3'-nucleotidase: A4249_04650; 5'-nucleotidase: A4249_07620.
- dTTP => dTMP. dTTP + H2O <=> dTMP + Diphosphate (R11323, EC 3.6.1.9, 3.6.1.-). Catalysed by nucleoside triphosphate diphosphatase: A4249_04855; nucleoside triphosphate pyrophosphatase: A4249_07300, A4249_13670.
- Adenosine <=> Adenine. Adenosine + Orthophosphate <=> Adenine + alpha-D-Ribose 1-phosphate (R01561, EC 2.4.2.1). Catalysed by purine-nucleoside/S-methyl-5'-thioadenosine phosphorylase / adenosine deaminase: A4249_09870.
- Xanthine => Xanthosine 5'-phosphate. Xanthosine 5'-phosphate + Diphosphate <=> Xanthine + 5-Phospho-alpha-D-ribose 1-diphosphate (R02142, EC 2.4.2.8). Catalysed by hypoxanthine phosphoribosyltransferase: A4249_11420.
- Xanthosine 5'-phosphate => Xanthosine. Xanthosine 5'-phosphate + H2O <=> Xanthosine + Orthophosphate (R02719, EC 3.1.3.5). Catalysed by 5'/3'-nucleotidase: A4249_04650.
- ATP => AMP. ATP + H2O <=> AMP + Diphosphate (R00087, EC 3.6.1.9). Catalysed by nucleoside triphosphate diphosphatase: A4249_04855.
- GTP => GMP. GTP + H2O <=> GMP + Diphosphate (R00426, EC 3.6.1.9). Catalysed by nucleoside triphosphate diphosphatase: A4249_04855.
- UTP => UMP. UTP + H2O <=> UMP + Diphosphate (R00662, EC 3.6.1.9, 3.6.1.-). Catalysed by nucleoside triphosphate diphosphatase: A4249_04855; nucleoside triphosphate pyrophosphatase: A4249_07300, A4249_13670.
- CTP => CMP. CTP + H2O <=> CMP + Diphosphate (R00515, EC 3.6.1.9, 3.6.1.-). Catalysed by nucleoside triphosphate diphosphatase: A4249_04855; nucleoside triphosphate pyrophosphatase: A4249_07300, A4249_13670.
- XTP => Xanthosine 5'-phosphate. XTP + H2O <=> Xanthosine 5'-phosphate + Diphosphate (R02720, EC 3.6.1.66). Catalysed by XTP/dITP diphosphohydrolase: A4249_12445.
- dIDP <=> dITP. ATP + dIDP <=> ADP + dITP (R03530, EC 2.7.4.6). Catalysed by nucleoside-diphosphate kinase: ndk.
- dITP => 2'-Deoxyinosine 5'-phosphate. dITP + H2O <=> 2'-Deoxyinosine 5'-phosphate + Diphosphate (R03531, EC 3.6.1.66). Catalysed by XTP/dITP diphosphohydrolase: A4249_12445.
- 2'-Deoxyinosine 5'-phosphate => Deoxyinosine. 2'-Deoxyinosine 5'-phosphate + H2O <=> Deoxyinosine + Orthophosphate (R12958, EC 3.1.3.5, 3.1.3.89). Catalysed by 5'/3'-nucleotidase: A4249_04650; 5'-nucleotidase: A4249_07620.
- IDP <=> ITP. ATP + IDP <=> ADP + ITP (R00722, EC 2.7.4.6). Catalysed by nucleoside-diphosphate kinase: ndk.
- dAMP <=> dADP. ATP + dAMP <=> ADP + dADP (R01547, EC 2.7.4.3). Catalysed by adenylate kinase: A4249_04020.
- dAMP => Deoxyadenosine. dAMP + H2O <=> Deoxyadenosine + Orthophosphate (R02088, EC 3.1.3.5, 3.1.3.89). Catalysed by 5'/3'-nucleotidase: A4249_04650; 5'-nucleotidase: A4249_07620.

This pathway is Nucleotide metabolism - Brevundimonas sp. GW460-12-10-14-LB2.
KEGG pathway brg01232
Class: Pathway map

Modules complete in this genome:
- Adenine ribonucleotide biosynthesis, IMP => ADP,ATP (M00049)
- Guanine ribonucleotide biosynthesis, IMP => GDP,GTP (M00050)
- Pyrimidine ribonucleotide biosynthesis, UMP => UDP/UTP,CDP/CTP (M00052)
- Deoxyribonucleotide biosynthesis, ADP/GDP/CDP/UDP => dATP/dGTP/dCTP/dUTP (M00053)
- Pyrimidine deoxyribonucleotide biosynthesis, UDP => dTTP (M00938)
